One subsystem of Lactobacillus plantarum strain L31-1 (Tjmoutinho/Lactobacillus), a genome-scale metabolic model of Lactiplantibacillus plantarum: 4 reactions and 5 genes.
The model file names no subsystems; reactions are grouped by the subsystem or pathway that their identifiers have in BiGG, VMH, KEGG or MetaCyc, so a group may be only a fragment of its pathway.

1. 1D-myo-Inositol 3-phosphate phosphohydrolase, EC 3.1.3.25
   H2O + Inositol 3-phosphate → Phosphate + L-Inositol  (cytosol)
   Genes: 1590_._150_._peg_._2934

2. myo-Inositol:NAD+ 2-oxidoreductase, EC 1.1.1.18
   NAD + L-Inositol ⇌ NADH + H+ + 2-Inosose  (cytosol)
   Genes: 1590_._150_._peg_._1251

3. ATP:streptomycin 6-phosphotransferase, EC 2.7.1.72
   ATP + Streptomycin ⇌ ADP + Streptomycin 6-phosphate  (cytosol)
   Genes: 1590_._150_._peg_._2249 or 1590_._150_._peg_._912

4. ATP:D-glucose 6-phosphotransferase, EC 2.7.1.1, 2.7.1.2
   ATP + D-Glucose ⇌ ADP + H+ + D-glucose-6-phosphate  (cytosol)
   Genes: 1590_._150_._peg_._2449

Subsystem: Streptomycin biosynthesis